Squalene and cholesterol synthesis in Homo sapiens
Subsystem of reconB (resendislab/Modeling_Heterogeneity_Cancer_Metabolism_MICOM), a genome-scale metabolic model of Homo sapiens. It holds 6 reactions and 7 genes.

- H+ + NADPH(4-) + desmosterol -> NADP(3-) + cholesterol in the endoplasmic reticulum. Desmosterol reductase, encoded by DHCR24. PMID 12121718, 17015489, 18216769, 6833883. Enterocytes stand next to liver in endogenous cholesterol synthesis. in rats they provide 25% of bodys cholesterol. the crypt epithelial cells synthesize maximum cholesterol when compared to other parts of the GI tract (PMCID: PMC292609). Reactions till farnesyl pyrophosphate operates in cytosol, however, further steps including squalene synthase operates in E.R (Harpers illustrated Biochemistry (2009) 28th edition, Lange medical publications, chapter 26, page 224-227). all the cholesterol synthesis enzymes have also been found in peroxisomes (PMID: 12121718), no evidence for enterocyte sub-ce
- 2 H+ + 2 NADPH(4-) + (3S)-3-hydroxy-3-methylglutaryl-CoA -> 2 NADP(3-) + coenzyme A(4-) + (R)-mevalonate in the cytoplasm. Hydroxymethylglutaryl CoA reductase (ir) in cytosol, encoded by HMGCR. PMID 17015489, 18216769, 6833883. Enterocytes stand next to liver in endogenous cholesterol synthesis. in rats they provide 25% of bodys cholesterol. the crypt epithelial cells synthesize maximum cholesterol when compared to other parts of the GI tract (PMCID: PMC292609). enzyme is located in E.R. but has catalytic site facing the cytosol (D.S. Sheriff (2004) Medical biochemistry, 1st edition Jaypee brothers Medical publishers pvt ltd page 502).
- ATP(4-) + (R)-mevalonate -> ADP(3-) + H+ + (R)-5-phosphonatomevalonate(3-) in the cytoplasm. mevalonate kinase (atp) cytosol, encoded by MVK. PMID 12121718, 17015489, 18216769, 6833883. Enterocytes stand next to liver in endogenous cholesterol synthesis. in rats they provide 25% of bodys cholesterol. the crypt epithelial cells synthesize maximum cholesterol when compared to other parts of the GI tract (PMCID: PMC292609). Reactions till farnesyl pyrophosphate operates in cytosol, however, further steps including squalene synthase operates in E.R (Harpers illustrated Biochemistry (2009) 28th edition, Lange medical publications, chapter 26, page 224-227). all the cholesterol synthesis enzymes have also been found in peroxisomes (PMID: 12121718), no evidence for enterocyte sub-ce
- ATP(4-) + (R)-5-phosphonatomevalonate(3-) -> ADP(3-) + (R)-5-diphosphomevalonic acid in the cytoplasm. phosphomevalonate kinase, cytosol, encoded by PMVK. PMID 12121718, 17015489, 18216769, 6833883. Enterocytes stand next to liver in endogenous cholesterol synthesis. in rats they provide 25% of bodys cholesterol. the crypt epithelial cells synthesize maximum cholesterol when compared to other parts of the GI tract (PMCID: PMC292609). Reactions till farnesyl pyrophosphate operates in cytosol, however, further steps including squalene synthase operates in E.R (Harpers illustrated Biochemistry (2009) 28th edition, Lange medical publications, chapter 26, page 224-227). all the cholesterol synthesis enzymes have also been found in peroxisomes (PMID: 12121718), no evidence for enterocyte sub-ce
- ATP(4-) + (R)-5-diphosphomevalonic acid -> ADP(3-) + phosphate + CO2 + isopentenyl diphosphate(3-) in the cytoplasm. diphosphomevalonate decarboxylase, cytosol, encoded by MVD. PMID 12121718, 17015489, 18216769, 6833883. Enterocytes stand next to liver in endogenous cholesterol synthesis. in rats they provide 25% of bodys cholesterol. the crypt epithelial cells synthesize maximum cholesterol when compared to other parts of the GI tract (PMCID: PMC292609). Reactions till farnesyl pyrophosphate operates in cytosol, however, further steps including squalene synthase operates in E.R (Harpers illustrated Biochemistry (2009) 28th edition, Lange medical publications, chapter 26, page 224-227). all the cholesterol synthesis enzymes have also been found in peroxisomes (PMID: 12121718), no evidence for enterocyte sub-ce
- isopentenyl diphosphate(3-) <-> prenyl diphosphate(3-) in the cytoplasm. isopentenyl-diphosphate D-isomerase (EC 5.3.3.2), encoded by IDI2 or IDI1. PMID 12121718, 17015489, 18216769, 6833883. Enterocytes stand next to liver in endogenous cholesterol synthesis. in rats they provide 25% of bodys cholesterol. the crypt epithelial cells synthesize maximum cholesterol when compared to other parts of the GI tract (PMCID: PMC292609). Reactions till farnesyl pyrophosphate operates in cytosol, however, further steps including squalene synthase operates in E.R (Harpers illustrated Biochemistry (2009) 28th edition, Lange medical publications, chapter 26, page 224-227). all the cholesterol synthesis enzymes have also been found in peroxisomes (PMID: 12121718), no evidence for enterocyte sub-ce

Genes: MVD, DHCR24, HMGCR, IDI2, IDI1, MVK, PMVK